# Biosynthesis of unsaturated fatty acids - Ruegeria sp. TM1040
KEGG pathway sit01040
Organism: Ruegeria sp. TM1040 (Prokaryotes > Bacteria > Alphaproteobacteria > Ruegeria)
Genes are placed on KEGG's reference pathway by orthology. The organism may not use every step.
Class: Metabolism > Lipid metabolism

[Reactions]
* Palmitoyl-CoA => Hexadecanoic acid. Palmitoyl-CoA + H2O <=> CoA + Hexadecanoic acid (R01274, EC 3.1.2.2, 3.1.2.-). Catalysed by acyl-CoA thioesterase I: TM1040_2269; acyl-CoA thioesterase: TM1040_0858.
